EMBL GEMs Actinomyces johnsonii F0542: genome-scale metabolic model of Actinomyces johnsonii F0542
Built automatically with CarveMe from the RefSeq genome (Machado et al. 2018, PMID 30192979).

The model has 1324 reactions, 982 metabolites and 588 genes. Metabolites by compartment: cytosol 668, periplasm 166, extracellular space 148.
The model file names no subsystems; reactions are grouped by the subsystem or pathway that their identifiers have in BiGG, VMH, KEGG or MetaCyc, so a group may be only a fragment of its pathway.

Subsystems (reactions, genes):
- Exchange and demand reactions: 149, 0
- Transport, Inner Membrane: 111, 43
- Cell Envelope Biosynthesis: 105, 34
- Glycerophospholipid metabolism: 90, 15
- Alternate Carbon Metabolism: 86, 68
- Cofactor and Prosthetic Group Biosynthesis: 86, 67
- Transport, Outer Membrane Porin: 79, 4
- Nucleotide Salvage Pathway: 68, 36
- Transport: 67, 66
- Transport, extracellular: 38, 21
- Inorganic Ion Transport and Metabolism: 30, 18
- Purine and Pyrimidine Biosynthesis: 21, 20
- Glycolysis / Gluconeogenesis: 21, 24
- Tyrosine, Tryptophan, and Phenylalanine Metabolism: 19, 18
- Arginine and proline metabolism: 18, 16
- Methionine Metabolism: 18, 14
- Valine, leucine, and isoleucine metabolism: 15, 12
- Threonine and Lysine Metabolism: 12, 15
- Oxidative Phosphorylation: 12, 16
- Pentose phosphate pathway: 12, 11
- Citric Acid Cycle: 11, 12
- Cysteine Metabolism: 11, 16
- Membrane Lipid Metabolism: 10, 4
- Glycine and Serine Metabolism: 10, 12
- Histidine metabolism: 10, 10
- Reactions with no subsystem: 10, 5
- Folate Metabolism: 10, 7
- Transport, Outer Membrane: 9, 2
- Pyruvate metabolism: 8, 7
- Alanine and Aspartate Metabolism: 7, 8
- Fatty Acid Metabolism: 7, 0
- 4 hydroxyphenylacetate catabolism: 6, 5
- Sterol Biosynthesis: 6, 3
- Carbohydrates and related molecules: 5, 3
- Polyprenyl Metabolism: 5, 2
- Murein Biosynthesis: 5, 4
- Anaplerotic Reactions: 5, 4
- NAD Metabolism: 5, 2
- PHAs Metabolism: 4, 1
- Tyrosine metabolism: 4, 2
- Murein Recycling: 4, 1
- Methylglyoxal Metabolism: 4, 5
- Aromatic Compound degradation: 4, 2
- Central Metabolism: 4, 8
- Galactose metabolism: 4, 2
- Lipopolysaccharide Biosynthesis / Recycling: 4, 0
- Nucleotide Metabolism: 3, 3
- Glycerolipid metabolism: 3, 3
- Amino acids and related molecules: 3, 2
- Pyrimidine metabolism: 3, 2
- Fatty acid activation: 3, 4
- Energy Metabolism: 3, 3
- Aromatic Acid Breakdown: 2, 3
- Propanoate metabolism: 2, 2
- Nucleotides: 2, 3
- TCA cycle: 2, 1
- Redox Metabolism: 2, 5
- Starch and sucrose metabolism: 2, 3
- Nitrogen metabolism: 2, 2
- Folate biosynthesis: 2, 0
- Riboflavin metabolism: 2, 2
- Glucan Metabolism: 2, 2
- Glutamate metabolism: 2, 2
- Glyoxylate Metabolism: 2, 4
- Putative Transporters: 2, 1
- Laminarine Metabolism: 2, 2
- Vitamins and Cofactor Biosynthesis: 2, 2
- Sugar Metabolism: 2, 2
- Biomass and maintenance functions: 2, 2
- Respiration: 2, 2
- Pentose and glucuronate interconversions: 2, 1
- Fructose and mannose metabolism: 2, 2
- Cofactor Metabolism: 2, 2
- Aminosugars metabolism: 1, 1
- IMP Biosynthesis: 1, 2
- Ubiquinone Biosynthesis: 1, 1
- beta-Alanine metabolism: 1, 0
- Urea cycle/amino group metabolism: 1, 2
- UTP/CTP de novo Synthesis: 1, 1
- Fatty Acid Degradation: 1, 2
- Fatty acid synthesis: 1, 0
- Sulfur metabolism: 1, 0
- Glyoxylate and dicarboxylate metabolism: 1, 0
- Butanoate metabolism: 1, 0
- Glycine, serine, alanine, and threonine metabolism: 1, 1
- Inositol phosphate metabolism: 1, 1
- 1 2 Propanediol Catabolism: 1, 1
- Inositol Metabolism: 1, 1
- Wood Ljungadhl Pathway: 1, 0
- Nicotinate and nicotinamide metabolism: 1, 1
- Purine metabolism: 1, 1
- Other: 1, 0
- Nitrite metabolism: 1, 1
- Amino Acid Metabolism: 1, 1
- CoA Biosynthesis: 1, 1
- Vitamin B6 metabolism: 1, 0
- ATP-driven transport: 1, 0
- Raffinose Metabolism: 1, 1
- Secondary transporters: 1, 0
- Glycine, serine and threonine metabolism: 1, 1
- Oxidoreduction of electron transfer metabolites: 1, 0
- FUM transport: 1, 1
- Lipopolysaccharide biosynthesis: 1, 1
- Cofactor and Prosthetic Group Metabolism: 1, 3
- Thiamine metabolism: 1, 0
- Tryptophan metabolism: 1, 2
- Aminosugar metabolism: 1, 2
- UREA CYCLE: 1, 7

Biomass reaction Biomass reaction: 0.000215957 10-Formyltetrahydrofolate + 0.497466 L-Alanine + 0.000215957 S-Adenosyl-L-methionine + 0.286451 L-Arginine + 0.233442 L-Asparagine + 0.233442 L-Aspartate + 52.4155 ATP + 0.00504062 Calcium + 0.00504062 Chloride + 0.000557809 Coenzyme A + 9.68419e-05 Co2+ + 0.129292 CTP + 0.000686609 Cu2+ + 0.0886878 L-Cysteine + 0.0253397 DATP + 0.0261638 DCTP + 0.0261638 DGTP + 0.0253397 DTTP + 0.000215957 Flavin adenine dinucleotide oxidized + 0.00650293 Fe2+ + 0.00756142 Fe3+ + 0.254849 L-Glutamine + 0.254849 L-Glutamate + 0.59329 Glycine + 0.208303 GTP + 47.0666 H2O + 0.0917461 L-Histidine + 0.281354 L-Isoleucine + 0.189029 Potassium + 0.436303 L-Leucine + 0.332324 L-Lysine + 0.148832 L-Methionine + 0.00840103 Magnesium + 0.000215957 5,10-Methylenetetrahydrofolate + 0.000669178 Mn2+ + 9.68419e-05 Menaquinol 8 + 0.00177318 Nicotinamide adenine dinucleotide + 0.000432883 Nicotinamide adenine dinucleotide phosphate + 0.179414 L-Phenylalanine + 0.214074 L-Proline + 0.000215957 Pyridoxal 5'-phosphate + 0.000215957 Riboflavin + 0.208977 L-Serine + 0.004201 Sulfate + 0.000215957 5,6,7,8-Tetrahydrofolate + 0.000215957 Thiamine diphosphate + 0.245675 L-Threonine + 0.0550478 L-Tryptophan + 0.133541 L-Tyrosine + 0.0968419 Undecaprenyl-diphospho-N-acetylmuramoyl-(N-acetylglucosamine)-L-ala-D-glu-meso-2,6-diaminopimeloyl-D-ala-D-ala + 0.139553 UTP + 0.409798 L-Valine + 0.000330231 Zinc => 52.2462 ADP + 52.2462 H+ + 52.242 Phosphate + 0.749462 Diphosphate